KBase model GCF_000007985.2: Pentose phosphate pathway
Organism: Geobacter sulfurreducens PCA
9 reactions and 9 genes.
The model file names no subsystems; reactions are grouped by the subsystem or pathway that their identifiers have in BiGG, VMH, KEGG or MetaCyc, so a group may be only a fragment of its pathway.

1. beta-D-Glucose:NAD+ 1-oxoreductase, EC 1.1.1.118, 1.1.1.47
   NAD + beta-D-Glucose <-> NADH + H+ + Gluconolactone  (cytosol)
   Genes: GSU0696

2. beta-D-Glucose:NADP+ 1-oxoreductase, EC 1.1.1.119, 1.1.1.47
   NADP + beta-D-Glucose <-> NADPH + H+ + Gluconolactone  (cytosol)
   Genes: GSU0696

3. ATP:D-ribose 5-phosphotransferase, EC 2.7.1.15
   ATP + D-Ribose <-> ADP + H+ + ribose-5-phosphate  (cytosol)
   Genes: GSU1113

4. D-ribose-5-phosphate aldose-ketose-isomerase, EC 5.3.1.6
   ribose-5-phosphate <-> D-Ribulose5-phosphate  (cytosol)
   Genes: GSU1606

5. D-Ribulose-5-phosphate 3-epimerase, EC 5.1.3.1
   D-Ribulose5-phosphate <-> D-Xylulose5-phosphate  (cytosol)
   Genes: GSU3374

6. Sedoheptulose-7-phosphate:D-glyceraldehyde-3-phosphate glycolaldehyde transferase, EC 2.2.1.1
   Glyceraldehyde3-phosphate + Sedoheptulose7-phosphate <-> ribose-5-phosphate + D-Xylulose5-phosphate  (cytosol)
   Genes: GSU3423 or GSU2918 or GSU2919

7. ATP:D-ribose-5-phosphate diphosphotransferase, EC 2.7.6.1
   ATP + ribose-5-phosphate <-> AMP + H+ + PRPP  (cytosol)
   Genes: GSU0661

8. sedoheptulose-7-phosphate:D-glyceraldehyde-3-phosphate glyceronetransferase, EC 2.2.1.2
   Glyceraldehyde3-phosphate + Sedoheptulose7-phosphate <-> D-fructose-6-phosphate + D-Erythrose4-phosphate  (cytosol)
   Genes: GSU2977

9. Deoxyribokinase, EC 2.7.1.15
   ADP + H+ + deoxyribose-5-phosphate <-> ATP + Thyminose  (cytosol)
   Genes: GSU1113